Pathway: beta-Alanine metabolism - Elizabethkingia anophelis FMS-007
KEGG pathway emn00410
Organism: Elizabethkingia anophelis FMS-007 (Prokaryotes > Bacteria > Bacteroidota > Elizabethkingia)
The steps and any description are KEGG's general ones. This genome's genes are matched to them by orthology.
Class: Metabolism > Metabolism of other amino acids

[Reactions]
* beta-Alanine => Pantothenate. ATP + (R)-Pantoate + beta-Alanine <=> AMP + Diphosphate + Pantothenate (R02473, EC 6.3.2.1). Catalysed by pantoate--beta-alanine ligase: M876_13500.
* L-Aspartate => beta-Alanine. L-Aspartate <=> beta-Alanine + CO2 (R00489, EC 4.1.1.11). Catalysed by aspartate 1-decarboxylase: M876_01235.
